Pentose phosphate pathway in Lactobacillus coleohominis 101 4 CHN
Subsystem of EMBL GEMs Lactobacillus coleohominis 101 4 CHN, a genome-scale metabolic model of Lactobacillus coleohominis 101 4 CHN. It holds 9 reactions and 8 genes.
The model file names no subsystems; reactions are grouped by the subsystem or pathway that their identifiers have in BiGG, VMH, KEGG or MetaCyc, so a group may be only a fragment of its pathway.

- D-Glucose 6-phosphate + NADP+ <-> 6-phospho-D-glucono-1,5-lactone + H+ + NADPH in the cytosol. Glucose 6-phosphate dehydrogenase (EC 1.1.1.49), encoded by zwf [WP_006916412_1].
- 6-phospho-D-glucono-1,5-lactone + H2O -> 6-Phospho-D-gluconate + H+ in the cytosol. 6-phosphogluconolactonase (EC 3.1.1.31), encoded by WP_006915743.1.
- 6-Phospho-D-gluconate + NADP+ -> CO2 + NADPH + D-Ribulose 5-phosphate in the cytosol. Phosphogluconate dehydrogenase (EC 1.1.1.44), encoded by WP_006916456.1.
- D-Ribulose 5-phosphate <-> D-Xylulose 5-phosphate in the cytosol. Ribulose 5-phosphate 3-epimerase (EC 5.1.3.1), encoded by rpe [WP_006916189_1].
- Alpha-D-Ribose 5-phosphate + D-Xylulose 5-phosphate <-> Glyceraldehyde 3-phosphate + Sedoheptulose 7-phosphate in the cytosol. Transketolase (EC 2.2.1.1), encoded by tkt [WP_006916116_1].
- Glyceraldehyde 3-phosphate + Sedoheptulose 7-phosphate <-> D-Erythrose 4-phosphate + D-Fructose 6-phosphate in the cytosol. Transaldolase (EC 2.2.1.2), encoded by ACZ0OD_RS03135 [WP_006916360_1].
- D-Erythrose 4-phosphate + D-Xylulose 5-phosphate <-> D-Fructose 6-phosphate + Glyceraldehyde 3-phosphate in the cytosol. Transketolase (EC 2.2.1.1), encoded by tkt [WP_006916116_1].
- Alpha-D-Ribose 5-phosphate <-> D-Ribulose 5-phosphate in the cytosol. Ribose-5-phosphate isomerase (EC 5.3.1.6), encoded by rpiA [WP_006917080_1].
- D-Glucose 6-phosphate <-> Beta D glucose 6 phosphate in the cytosol. Glucose 6 phosphate isomerase (EC 5.3.1.9), encoded by ACZ0OD_RS03095 [WP_006916923_1].